AGORA2 Intestinimonas nov ERR1022454, a genome-scale metabolic model of Intestinimonas nov ERR1022454: subsystems with one or two reactions
Reactions are grouped by the subsystem they have in other AGORA2 strains.

Carbon fixation pathways in prokaryotes
1. 3-Hydroxypropionyl-CoA hydro-lyase (3HPCOAHL)
   3-hydroxypropanoyl-CoA(4-) ⇌ H2O + acryloyl-CoA(4-)  (cytoplasm)
   Genes: ERR1022454.contigs.RAST.CDS.2213 or ERR1022454.contigs.RAST.CDS.1060

Aminobenzoate degradation
1. 4-Nitrophenyl phosphate phosphohydrolase (4NTPPH2), EC 3.1.3.1, 3.1.3.2, 3.1.3.41
   4-nitrophenyl phosphate(2-) + H2O → H+ + phosphate + 4-Hydroxynitrobenzene, p-Nitrophenol  (cytoplasm)
   Genes: ERR1022454.contigs.RAST.CDS.930 or ERR1022454.contigs.RAST.CDS.3535

Glutathione metabolism
1. Alanyl Aminopeptidase (Cys-Gly) (AMPTASECG), EC 3.4.11.1, 3.4.11.2, 3.4.11.23, 3.4.13.-, 3.4.13.18
   L-cysteinylglycine + H2O → L-cysteine + Glycine  (cytoplasm)
   Genes: ERR1022454.contigs.RAST.CDS.2520 or ERR1022454.contigs.RAST.CDS.367 or ERR1022454.contigs.RAST.CDS.1287
2. Gamma-glutamyltransferase (GGTA), EC 2.3.2.2
   L-cysteinylglycine + L-glutamate → Reduced glutathione + H2O  (cytoplasm)

Biotin metabolism
1. biotin-carboxyl-carrier-protein:carbon-dioxide ligase (ADP-forming) (BTNCLi)
   Holocarboxylase (biotin covalent bound to Lys residue of apoC) + ATP + Bicarbonate → ADP + Carboxybiotin-carboxyl-carrier protein + H+ + phosphate  (cytoplasm)
   Genes: unknown gene and ERR1022454.contigs.RAST.CDS.2808 and ERR1022454.contigs.RAST.CDS.1416 and ERR1022454.contigs.RAST.CDS.2809

Heme synthesis
1. Coproporphyrinogen Oxidase (O2 Required) (CPPPGO), EC 1.3.3.3
   Coproporphyrinogen III + 2 H+ + O2 → 2 CO2 + 2 H2O + Protoporphyrinogen IX  (cytoplasm)
   Genes: ERR1022454.contigs.RAST.CDS.2449

tRNA Charging
1. Glutamyl-tRNA synthetase (GLUTRS), EC 6.1.1.17
   ATP + L-glutamate + tRNA (Glu) → AMP + L-Glutamyl-tRNA(Glu) + Diphosphate  (cytoplasm)
   Genes: ERR1022454.contigs.RAST.CDS.1816

Squalene and cholesterol synthesis
1. Isopentenyl-Diphosphate D-Isomerase (IPDDI), EC 5.3.3.2
   Isopentenyl diphosphate ⇌ Dimethylallyl diphosphate  (cytoplasm)

Oxidative phosphorylation
1. Inorganic Diphosphatase (PPA), EC 3.6.1.1
   H2O + Diphosphate → H+ + 2 phosphate  (cytoplasm)
   Genes: ERR1022454.contigs.RAST.CDS.2366

Lipoate metabolism
1. RE1944 (RE1944C), EC 2.3.1.65
   ATP + Lipoate ⇌ lipoyl-AMP(1-) + Diphosphate  (cytoplasm)
   Genes: ERR1022454.contigs.RAST.CDS.2191

Selenoamino acid metabolism
1. Selenophosphate Synthase (SELNPS), EC 2.7.9.3
   ATP + H2O + Selenide → AMP + phosphate + Selenophosphate  (cytoplasm)
   Genes: ERR1022454.contigs.RAST.CDS.780

Naphthalene degradation
1. Acetyl-CoA:acetoacetyl-CoA transferase, alpha subunit (EC 2.8.3.8) (SNCOAT), EC 2.8.3.-
   Naphthyl-2-methyl-succinic acid + Succinyl-CoA ⇌ Naphthyl-2-methyl-succinyl-CoA + Succinate  (cytoplasm)
   Genes: (ERR1022454.contigs.RAST.CDS.617 or ERR1022454.contigs.RAST.CDS.1336 or ERR1022454.contigs.RAST.CDS.611 or ERR1022454.contigs.RAST.CDS.2476 or ERR1022454.contigs.RAST.CDS.1809 or ERR1022454.contigs.RAST.CDS.2183) and unknown gene

ROS detoxification
1. Superoxide Dismutase (SPODM), EC 1.15.1.1
   2 H+ + 2 superoxide → Hydrogen peroxide + O2  (cytoplasm)
   Genes: ERR1022454.contigs.RAST.CDS.2728
2. hydrogen peroxide reductase (thioredoxin) (THIORDXi), EC 1.11.1.7
   Hydrogen peroxide + Reduced thioredoxin → 2 H2O + Oxidized thioredoxin  (cytoplasm)
   Genes: ERR1022454.contigs.RAST.CDS.2597

Thiamine metabolism
1. thiazole phosphate synthesis (THZPSN)
   ATP + L-cysteine + 1-deoxy-D-xylulose 5-phosphate + L-tyrosine → 4-Hydroxy-benzyl alcohol + 4-Methyl-5-(2-phosphoethyl)-thiazole + L-alanine + AMP + CO2 + H2O + H+ + Diphosphate  (cytoplasm)
   Genes: unknown genes and (ERR1022454.contigs.RAST.CDS.1313 or ERR1022454.contigs.RAST.CDS.1920 or ERR1022454.contigs.RAST.CDS.1431 or ERR1022454.contigs.RAST.CDS.784 or ERR1022454.contigs.RAST.CDS.2548) and unknown genes
2. Thiamin Pyrophosphokinase (Ec 2.7.6.2) (TMDPK)
   ATP + Thiamin → AMP + H+ + Thiamine diphosphate  (cytoplasm)
   Genes: ERR1022454.contigs.RAST.CDS.2037

Sulfur metabolism
1. Thioredoxin reductase (EC 1.8.1.9) (TRDRr)
   H+ + NADPH + Oxidized thioredoxin ⇌ NADP+ + Reduced thioredoxin  (cytoplasm)
   Genes: ERR1022454.contigs.RAST.CDS.2826 or ERR1022454.contigs.RAST.CDS.2598

Unassigned
1. Isocitrate:NADP+ Oxidoreductase (Decarboxylating) Ec:1.1.1.42 (r0422)
   Isocitrate + NADP+ ⇌ oxalatosuccinate(3-) + H+ + NADPH  (cytoplasm)
   Genes: ERR1022454.contigs.RAST.CDS.755
2. Oxalosuccinate:NADP+ Oxidoreductase (Decarboxylating) Ec:1.1.1.42 (r0082)
   oxalatosuccinate(3-) + H+ → 2-Oxoglutarate + CO2  (cytoplasm)
   Genes: ERR1022454.contigs.RAST.CDS.755